One subsystem of filtered-Reactions.tbl (DriesClose/Validation-PaRMMoSaHN), a genome-scale metabolic model of an organism or community that the file does not name: 21 reactions and 8 genes.

1. L-Leucine:2-oxoglutarate aminotransferase, EC 2.6.1.42
   2-Oxoglutarate + L-Leucine <-> L-Glutamate + 4MOP  (cytosol)
   Genes: OCPOBL_25670
   KEGG R01090; MetaNetX MNXR96229

2. L-Valine:2-oxoglutarate aminotransferase, EC 2.6.1.42
   2-Oxoglutarate + L-Valine <-> L-Glutamate + 3-Methyl-2-oxobutanoate  (cytosol)
   Genes: OCPOBL_25670
   KEGG R01214; MetaNetX MNXR96230

3. L-Isoleucine:2-oxoglutarate aminotransferase, EC 2.6.1.42
   2-Oxoglutarate + L-Isoleucine <-> L-Glutamate + 3MOP  (cytosol)
   Genes: OCPOBL_25670
   KEGG R02199; MetaNetX MNXR96228

4. (R)-2,3-Dihydroxy-3-methylbutanoate:NADP+ oxidoreductase (isomerizing), EC 1.1.1.86, 1.1.1.89
   NADP + (2R)-2,3-dihydroxy-3-methylbutanoate <-> H+ + NADPH + (2S)-2-hydroxy-2-methyl-3-oxobutanoate  (cytosol)
   Genes: OCPOBL_09750

5. (S)-2-Acetolactate pyruvate-lyase (carboxylating), EC 2.2.1.6, 4.1.3.18
   TPP + (2S)-2-hydroxy-2-methyl-3-oxobutanoate <-> Pyruvate + 2-Hydroxyethyl-ThPP  (cytosol)
   Genes: OCPOBL_03995 or OCPOBL_27655

6. pyruvate:pyruvate acetaldehydetransferase (decarboxylating), EC 2.2.1.6, 4.1.3.18
   2 Pyruvate + H+ -> CO2 + ALCTT  (cytosol)
   Genes: OCPOBL_03995 or OCPOBL_27655
   KEGG R00006; MetaNetX MNXR106335

7. 2-Acetolactate pyruvate-lyase (carboxylating), EC 2.2.1.6, 4.1.3.18
   ALCTT + TPP <-> Pyruvate + 2-Hydroxyethyl-ThPP  (cytosol)
   Genes: OCPOBL_03995 or OCPOBL_27655
   KEGG R03050; MetaNetX MNXR107912

8. pyruvate:thiamin diphosphate acetaldehydetransferase (decarboxylating), EC 2.2.1.6, 4.1.3.18
   Pyruvate + H+ + TPP -> CO2 + 2-Hydroxyethyl-ThPP  (cytosol)
   Genes: OCPOBL_03995 or OCPOBL_27655
   KEGG R00014; MetaNetX MNXR102428

9. (S)-2-Aceto-2-hydroxybutanoate pyruvate-lyase (carboxylating), EC 2.2.1.6, 4.1.3.18
   2-Hydroxyethyl-ThPP + 2-Oxobutyrate <-> TPP + 2-Aceto-2-hydroxybutanoate  (cytosol)
   Genes: OCPOBL_03995 or OCPOBL_27655

10. (S)-2-Aceto-2-hydroxybutanoate:NADP+ oxidoreductase (isomerizing), EC 1.1.1.86, 1.1.1.89
   2-Aceto-2-hydroxybutanoate <-> (R)-3-Hydroxy-3-methyl-2-oxopentanoate  (cytosol)
   Genes: OCPOBL_09750

11. (R)-2,3-Dihydroxy-3-methylpentanoate:NADP+ oxidoreductase (isomerizing), EC 1.1.1.86, 1.1.1.89
   NADP + 2,3-Dihydroxy-3-methylvalerate <-> H+ + NADPH + (R)-3-Hydroxy-3-methyl-2-oxopentanoate  (cytosol)
   Genes: OCPOBL_09750

12. ketol-acid reductoisomerase (2-Acetolactate), EC 1.1.1.86, 1.1.1.89
   H+ + NADPH + 2-Aceto-2-hydroxybutanoate <-> NADP + 2,3-Dihydroxy-3-methylvalerate  (cytosol)
   Genes: OCPOBL_09750

13. (R)-2,3-Dihydroxy-3-methylpentanoate hydro-lyase, EC 4.2.1.9
   2,3-Dihydroxy-3-methylvalerate -> H2O + 3MOP  (cytosol)
   Genes: OCPOBL_03990 or OCPOBL_16680 or OCPOBL_18315 or OCPOBL_24255

14. dihydroxy-acid dehydratase (2,3-dihydroxy-3-methylpentanoate), EC 4.2.1.9
   2,3-Dihydroxy-3-methylvalerate -> H2O + (R)-2-Oxo-3-methylpentanoate  (cytosol)
   Genes: OCPOBL_03990 or OCPOBL_16680 or OCPOBL_18315 or OCPOBL_24255

15. pyruvate:2-oxobutanoate acetaldehydetransferase (decarboxylating), EC 2.2.1.6, 4.1.3.18
   Pyruvate + H+ + 2-Oxobutyrate -> CO2 + 2-Aceto-2-hydroxybutanoate  (cytosol)
   Genes: OCPOBL_03995 or OCPOBL_27655

16. pyruvate:pyruvate acetaldehydetransferase (decarboxylating), EC 2.2.1.6, 4.1.3.18
   2 Pyruvate + H+ -> CO2 + (2S)-2-hydroxy-2-methyl-3-oxobutanoate  (cytosol)
   Genes: OCPOBL_03995 or OCPOBL_27655

17. (S)-2-Acetolactate methylmutase, EC 1.1.1.86, 1.1.1.89
   (2S)-2-hydroxy-2-methyl-3-oxobutanoate <-> 2-Oxo-3-hydroxyisovalerate  (cytosol)
   Genes: OCPOBL_09750

18. (R)-2,3-Dihydroxy-3-methylbutanoate:NADP+ oxidoreductase (isomerizing), EC 1.1.1.86, 1.1.1.89
   NADP + 2,3-Dihydroxy-isovalerate <-> H+ + NADPH + 2-Oxo-3-hydroxyisovalerate  (cytosol)
   Genes: OCPOBL_09750

19. 2,3-Dihydroxy-3-methylbutanoate:NADP+ oxidoreductase (isomerizing), EC 1.1.1.86, 1.1.1.89
   ALCTT + H+ + NADPH -> NADP + 2,3-Dihydroxy-isovalerate  (cytosol)
   Genes: OCPOBL_09750
   KEGG R03051; MetaNetX MNXR107913

20. 2,3-Dihydroxy-3-methylbutanoate hydro-lyase, EC 4.2.1.9
   2,3-Dihydroxy-isovalerate -> H2O + 3-Methyl-2-oxobutanoate  (cytosol)
   Genes: OCPOBL_03990 or OCPOBL_16680 or OCPOBL_18315 or OCPOBL_24255
   KEGG R01209; MetaNetX MNXR106867

21. (R)-2,3-Dihydroxy-3-methylbutanoate hydro-lyase, EC 4.2.1.9
   (2R)-2,3-dihydroxy-3-methylbutanoate -> H2O + 3-Methyl-2-oxobutanoate  (cytosol)
   Genes: OCPOBL_03990 or OCPOBL_16680 or OCPOBL_18315 or OCPOBL_24255

Subsystem: L-valine biosynthesis